Pyrimidine metabolism - Mycoplasmopsis bovis CQ-W70
KEGG pathway mbq00240
Organism: Mycoplasmopsis bovis CQ-W70 (Prokaryotes > Bacteria > Mycoplasmatota > Mycoplasmopsis)
Derived from the reference map by orthology, which does not show that the pathway is active here.
Only part of this genome's gene assignments is listed here.
Class: Metabolism > Nucleotide metabolism

Pyrimidine ribonucleotide biosynthesis, UMP => UDP/UTP,CDP/CTP (module M00052, partly present):
Step 1: UMP <=> UDP. ATP + UMP <=> ADP + UDP (R00158, EC 2.7.4.22). Catalysed by uridylate kinase: pyrH (K668_00240).
Step 2: UDP <=> UTP. Reaction R00156.
Step 3: UTP => CTP. ATP + UTP + Ammonia <=> ADP + Orthophosphate + CTP (R00571, EC 6.3.4.2). Catalysed by CTP synthase: pyrG (K668_01190). Alternatively: ATP + UTP + L-Glutamine + H2O <=> ADP + Orthophosphate + CTP + L-Glutamate (R00573, EC 6.3.4.2). Catalysed by CTP synthase: pyrG.
Step 4: CTP <=> CDP. Reaction R00570.

Further reactions:
* dTMP => dTDP. ATP + dTMP <=> ADP + dTDP (R02094, EC 2.7.4.9). Catalysed by dTMP kinase: tmk (K668_03675).
* Uracil => UMP. UMP + Diphosphate <=> Uracil + 5-Phospho-alpha-D-ribose 1-diphosphate (R00966, EC 2.4.2.9). Catalysed by uracil phosphoribosyltransferase: upp (K668_02005).
* dUMP => dUDP. ATP + dUMP <=> ADP + dUDP (R02098, EC 2.7.4.9). Catalysed by dTMP kinase: tmk.
* Deoxyuridine => dUMP. ATP + Deoxyuridine <=> ADP + dUMP (R02099, EC 2.7.1.21). Catalysed by thymidine kinase: K668_03760.
* Thymidine => dTMP. ATP + Thymidine <=> ADP + dTMP (R01567, EC 2.7.1.21). Catalysed by thymidine kinase: K668_03760.
